One subsystem of SRR9205746.asm1 (Gibbons-Lab/2021_microbiome_course_data), a genome-scale metabolic model of an organism or community that the file does not name: 3 reactions and 4 genes.
The model file names no subsystems; reactions are grouped by the subsystem or pathway that their identifiers have in BiGG, VMH, KEGG or MetaCyc, so a group may be only a fragment of its pathway.

1. Dihydrofolate reductase (NAD+), EC 1.5.1.3
   7,8-Dihydrofolate + H+ + NADH → NAD+ + 5,6,7,8-Tetrahydrofolate  (cytosol)
   Genes: k141_165_49

2. Glycine cleavage complex, EC 2.1.2.10
   S Aminomethyldihydrolipoylprotein CH6NS2X + 5,6,7,8-Tetrahydrofolate → Dihydrolipolprotein H2S2X + 5,10-Methylenetetrahydrofolate + Ammonium  (cytosol)
   Genes: k141_90_133 or (k141_160_29 and k141_90_133)

3. FGFT_1
   N1-(5-Phospho-D-ribosyl)glycinamide + H2O + 5,10-Methenyltetrahydrofolate → N2-Formyl-N1-(5-phospho-D-ribosyl)glycinamide + 2 H+ + 5,6,7,8-Tetrahydrofolate  (cytosol)
   Genes: k141_60_57

Subsystem: One carbon pool by folate